SRR9275431.asm1 (Gibbons-Lab/2021_microbiome_course_data): Oxidoreduction of electron transfer metabolites
Organism: an organism or community that the file does not name
3 reactions and 4 genes.
The model file names no subsystems; reactions are grouped by the subsystem or pathway that their identifiers have in BiGG, VMH, KEGG or MetaCyc, so a group may be only a fragment of its pathway.

reaction | equation | compartment | EC | gene rule | PMID
FNRR3 | Oxidized ferredoxin + Hydrogen → Reduced ferredoxin + 2 H+ | cytosol | - | k141_131_29 or k141_33_100 | -
NADH dehydrogenase (ubiquinone-8 & 3.5 protons) | 4.5 H+ [cytosol] + Nicotinamide adenine dinucleotide - reduced [cytosol] + Ubiquinone-8 [cytosol] → 3.5 H+ [extracellular space] + Nicotinamide adenine dinucleotide [cytosol] + Ubiquinol-8 [cytosol] | several | 1.6.5.3 | k141_33_100 and k141_33_101 and k141_33_99 | -
Succinyl-coA reductase (NADPH) | H+ + Nicotinamide adenine dinucleotide phosphate - reduced + Succinyl-CoA ⇌ Coenzyme A + Nicotinamide adenine dinucleotide phosphate + Succinic semialdehyde | cytosol | 1.2.1.76 | - | -